One subsystem of Path2Models BMID000000140681, a genome-scale metabolic model of Bacillus cereus (strain 03BB102): 3 reactions and 1 gene.
The model assigns no subsystems; reactions are grouped by the KEGG pathway of their KEGG reaction, so a group may be only a fragment of its pathway. Arrows are two-way because the pipeline did not curate directions.

1. R08042, EC 1.-.-.-
   H2O + 2-hydroxylamino-4,6-dinitrotoluene + 2 NAD(+) ⇌ 2 H(+) + 2 NADH(2-) + 2,4,6-trinitrotoluene  (intracellular)
   Genes: BCA_3741

2. R08017, EC 1.-.-.-
   2 H(+) + 2 NADH(2-) + 2,4,6-trinitrotoluene ⇌ 4-hydroxylamino-2,6-dinitrotoluene + H2O + 2 NAD(+)  (intracellular)
   Genes: BCA_3741

3. R08014, EC 1.-.-.-, 1.7.1.-
   2 H(+) + 2,4,6-trinitrotoluene + 2 NADPH ⇌ 4-hydroxylamino-2,6-dinitrotoluene + H2O + 2 NADP(+)  (intracellular)
   Genes: BCA_3741

Subsystem: Nitrotoluene degradation